AAA041L13 (celawson87/reverseEcology): Reactions with no subsystem (part 2 of 2)
Organism: an organism or community that the file does not name
184 reactions and 65 genes.

- FADH2 + Ubiquinone-8 => FAD + Ubiquinol-8 in the cytosol. succinate dehyrdogenase, encoded by AAA041L13_CDS_2336 and AAA041L13_CDS_2337.
- Dodecanoyl-ACP + 1-dodecanoyl-sn-glycerol 3-phosphate => ACP + 1,2-didodecanoyl-sn-glycerol 3-phosphate in the cytosol. 1-tetradecanoyl-sn-glycerol 3-phosphate O-acyltransferase (n-C12:0) (EC 2.3.1.51), encoded by AAA041L13_CDS_1830 or AAA041L13_CDS_1848 or AAA041L13_CDS_1738.
- CTP + 1,2-didodecanoyl-sn-glycerol 3-phosphate <=> PPi + CDP-1,2-didodecanoylglycerol in the cytosol. CDP-diacylglycerol synthetase (n-C12:0) (EC 2.7.7.41), encoded by AAA041L13_CDS_2361.
- Glycerol-3-phosphate + CDP-1,2-didodecanoylglycerol <=> CMP + Phosphatidylglycerophosphate didodecanoyl in the cytosol. Phosphatidylglycerol synthase (n-C12:0) (EC 2.7.8.5), encoded by AAA041L13_CDS_1788 or AAA041L13_CDS_1751.
- NADH + H+ + 10-methyl-trans-dodec-2-enoyl-ACP => NAD + 10-methyl-dodecanoyl-ACP in the cytosol. 10-methyl-trans-dodec-2-enoyl-ACP:NAD+ oxidoreductase (A-specific) (EC 1.3.1.0), encoded by AAA041L13_CDS_2081.
- H+ + Malonyl-acyl-carrierprotein- + 10-methyl-dodecanoyl-ACP => CO2 + ACP + 12-methyl-3-oxo-tetra-decanoyl-ACP in the cytosol. 10-methyl-dodecanoyl-ACP:malonyl-[acyl-carrier-protein] C-acyltransferase (decarboxylating) (EC 2.3.1.0), encoded by AAA041L13_CDS_1700 and AAA041L13_CDS_1698.
- NADPH + H+ + 12-methyl-3-oxo-tetra-decanoyl-ACP <=> NADP + 12-methyl-3-hydroxy-tetra-decanoyl-ACP in the cytosol. 12-methyl-3-oxo-tetra-decanoyl-ACP:NADP+ oxidoreductase (EC 1.1.1.0), encoded by AAA041L13_CDS_2752 or AAA041L13_CDS_2082 or AAA041L13_CDS_1984.
- H2O + Glycerophosphoglycerol => Glycerol-3-phosphate + Glycerol in the cytosol. Glycerophosphodiester phosphodiesterase (Glycerophosphoglycerol) (EC 3.1.4.46), encoded by AAA041L13_CDS_2342.
- Glycerol-3-phosphate + CDP-1,2-dihexadecanoylglycerol <=> CMP + Phosphatidylglycerophosphate dihexadecanoyl in the cytosol. Phosphatidylglycerol synthase (n-C16:0) (EC 2.7.8.5), encoded by AAA041L13_CDS_1788 or AAA041L13_CDS_1751.
- Glycerol-3-phosphate + CDP-1,2-ditetradec-7-enoylglycerol <=> CMP + Phosphatidylglycerophosphate ditetradec-7-enoyl in the cytosol. Phosphatidylglycerol synthase (n-C14:1) (EC 2.7.8.5), encoded by AAA041L13_CDS_1788 or AAA041L13_CDS_1751.
- Glycerol-3-phosphate + CDP-1,2-dihexadec-9-enoylglycerol <=> CMP + Phosphatidylglycerophosphate dihexadec-9-enoyl in the cytosol. Phosphatidylglycerol synthase (n-C16:1) (EC 2.7.8.5), encoded by AAA041L13_CDS_1788 or AAA041L13_CDS_1751.
- ALCTT <=> 2-Oxo-3-hydroxyisovalerate in the cytosol. 2-Acetolactate methylmutase (EC 5.4.99.3), encoded by AAA041L13_CDS_2679 or AAA041L13_CDS_2368.
- Isopentenyldiphosphate + pendp => PPi + all-trans-Hexaprenyl diphosphate in the cytosol. PPTT (EC 2.5.1.-, 2.5.1.33), encoded by AAA041L13_CDS_2025.
- Isopentenyldiphosphate + all-trans-Hexaprenyl diphosphate => PPi + all-trans-Heptaprenyl diphosphate in the cytosol. trans-hexaprenyltranstransferase (EC 2.5.1.-, 2.5.1.30), encoded by AAA041L13_CDS_2025.
- Isopentenyldiphosphate + all-trans-Heptaprenyl diphosphate => PPi + Farnesylfarnesylgeraniol in the cytosol. rxn12008 (EC 2.5.1.-), encoded by AAA041L13_CDS_2025.
- Isopentenyldiphosphate + Farnesylfarnesylgeraniol => PPi + Solanesyl diphosphate in the cytosol. (E)-octaprenyl-diphosphate:isopentenyl-diphosphate (EC 2.5.1.-, 2.5.1.84, 2.5.1.85), encoded by AAA041L13_CDS_2025.
- Palmitoyl-CoA + 1-hexadecanoyl-sn-glycerol 3-phosphate => CoA + 1,2-dihexadecanoyl-sn-glycerol 3-phosphate in the cytosol. palmitoyl-1-acylglycerol-3-phosphate O-acyltransferase (EC 2.3.1.51), encoded by AAA041L13_CDS_1830 or AAA041L13_CDS_1848 or AAA041L13_CDS_1738.
- CTP + 1,2-dihexadecanoyl-sn-glycerol 3-phosphate <=> PPi + CDP-1,2-dihexadecanoylglycerol in the cytosol. CDP-diacylglycerol synthetase (n-C16:0) (EC 2.7.7.41), encoded by AAA041L13_CDS_2361.
- ATP + CoA + H+ + fa6 => PPi + AMP + fa6coa in the cytosol. FACOAL160(ISO) (EC 6.2.1.3), encoded by AAA041L13_CDS_1853.
- NADH + H+ + 7-methyl-trans-oct-2-enoyl-ACP => NAD + 7-methyl-octanoyl-ACP in the cytosol. 7-methyl-trans-oct-2-enoyl-ACP:NAD+ oxidoreductase (A-specific) (EC 1.3.1.0), encoded by AAA041L13_CDS_2081.
- H+ + Malonyl-acyl-carrierprotein- + 7-methyl-octanoyl-ACP => CO2 + ACP + 9-methyl-3-oxo-decanoyl-ACP in the cytosol. 7-methyl-octanoyl-ACP:malonyl-[acyl-carrier-protein] C-acyltransferase (decarboxylating) (EC 2.3.1.0), encoded by AAA041L13_CDS_1700 and AAA041L13_CDS_1698.
- NADPH + H+ + 9-methyl-3-oxo-decanoyl-ACP <=> NADP + 9-methyl-3-hydroxy-decanoyl-ACP in the cytosol. 9-methyl-3-oxo-decanoyl-ACP:NADP+ oxidoreductase (EC 1.1.1.0), encoded by AAA041L13_CDS_2752 or AAA041L13_CDS_2082 or AAA041L13_CDS_1984.
- NADH + H+ + 15-methyl-trans-hexa-dec-2-enoyl-ACP => NAD + 15-methyl-hexa-decanoyl-ACP in the cytosol. 15-methyl-trans-hexa-dec-2-enoyl-ACP:NAD+ oxidoreductase (A-specific) (EC 1.3.1.0), encoded by AAA041L13_CDS_2081.
- NAD + Dihydrolipoamide <=> NADH + H+ + Lipoamide in the cytosol. Dihydrolipoamide:NAD+ oxidoreductase (EC 1.8.1.4), encoded by AAA041L13_CDS_2378.
- H2O2 + trdrd => 2 H2O + trdox in the cytosol. hydrogen peroxide reductase (thioredoxin) (EC 1.11.1.-), encoded by AAA041L13_CDS_2123.
- NADH + H+ + 4-methyl-trans-hex-2-enoyl-ACP => NAD + 4-methyl-hexanoyl-ACP in the cytosol. 4-methyl-trans-hex-2-enoyl-ACP:NAD+ oxidoreductase (A-specific) (EC 1.3.1.0), encoded by AAA041L13_CDS_2081.
- H+ + Malonyl-acyl-carrierprotein- + 4-methyl-hexanoyl-ACP => CO2 + ACP + 6-methyl-3-oxo-octanoyl-ACP in the cytosol. 4-methyl-hexanoyl-ACP:malonyl-[acyl-carrier-protein] C-acyltransferase (decarboxylating) (EC 2.3.1.0), encoded by AAA041L13_CDS_1700 and AAA041L13_CDS_1698.
- NADPH + H+ + 6-methyl-3-oxo-octanoyl-ACP <=> NADP + 6-methyl-3-hydroxy-octanoyl-ACP in the cytosol. 6-methyl-3-oxo-octanoyl-ACP:NADP+ oxidoreductase (EC 1.1.1.0), encoded by AAA041L13_CDS_2752 or AAA041L13_CDS_2082 or AAA041L13_CDS_1984.
- Palmitoyl-ACP + 1-hexadecanoyl-sn-glycerol 3-phosphate => ACP + 1,2-dihexadecanoyl-sn-glycerol 3-phosphate in the cytosol. 1-hexadecanoyl-sn-glycerol 3-phosphate O-acyltransferase (n-C16:0) (EC 2.3.1.51), encoded by AAA041L13_CDS_1830 or AAA041L13_CDS_1848 or AAA041L13_CDS_1738.
- NADH + H+ + 12-methyl-trans-tridec-2-enoyl-ACP => NAD + 12-methyl-tridecanoyl-ACP in the cytosol. 12-methyl-trans-tridec-2-enoyl-ACP:NAD+ oxidoreductase (A-specific) (EC 1.3.1.0), encoded by AAA041L13_CDS_2081.
- H+ + Malonyl-acyl-carrierprotein- + 12-methyl-tridecanoyl-ACP => CO2 + ACP + 14-methyl-3-oxo-pentadecanoyl-ACP in the cytosol. 12-methyl-tridecanoyl-ACP:malonyl-[acyl-carrier-protein] C-acyltransferase (decarboxylating) (EC 2.3.1.0), encoded by AAA041L13_CDS_1700 and AAA041L13_CDS_1698.
- NADPH + H+ + 14-methyl-3-oxo-pentadecanoyl-ACP <=> NADP + 14-methyl-3-hydroxy-pentadecanoyl-ACP in the cytosol. 14-methyl-3-oxo-pentadecanoyl-ACP:NADP+ oxidoreductase (EC 1.1.1.0), encoded by AAA041L13_CDS_2752 or AAA041L13_CDS_2082 or AAA041L13_CDS_1984.
- Prenol-45n teichoic acid-glucose substituted + Peptidoglycan polymer (n-1 subunits) <=> Undecaprenylphosphate + glycerol teichoic acid (n=45), linked, glucose substituted in the cytosol. Teichoic acid (glucose substituted) export (EC 3.6.3.40), encoded by AAA041L13_CDS_1612 and unknown gene.
- Prenol-45n teichoic acid + Peptidoglycan polymer (n-1 subunits) <=> Undecaprenylphosphate + glycerol teichoic acid (n=45), linked, unsubstituted in the cytosol. Teichoic acid (unsubstituted) export (EC 3.6.3.40), encoded by AAA041L13_CDS_1612 and unknown gene.
- Prenol-45n teichoic acid-alanine substituted + Peptidoglycan polymer (n-1 subunits) <=> Undecaprenylphosphate + glycerol teichoic acid (n=45), linked, D-ala substituted in the cytosol. Teichoic acid (D-alanine substituted) export (EC 3.6.3.40), encoded by AAA041L13_CDS_1612 and unknown gene.
- ATP + CoA + H+ + fa11 => PPi + AMP + fa11coa in the cytosol. FACOAL170(ISO) (EC 6.2.1.3), encoded by AAA041L13_CDS_1853.
- Citrate <=> Isocitrate in the cytosol. citrate hydro-lyase (EC 4.2.1.3), encoded by unknown genes and AAA041L13_CDS_1866.
- NADH + H+ + 9-methyl-trans-dec-2-enoyl-ACP => NAD + 9-methyl-decanoyl-ACP in the cytosol. 9-methyl-trans-dec-2-enoyl-ACP:NAD+ oxidoreductase (A-specific) (EC 1.3.1.0), encoded by AAA041L13_CDS_2081.
- H+ + Malonyl-acyl-carrierprotein- + 9-methyl-decanoyl-ACP => CO2 + ACP + 11-methyl-3-oxo-dodecanoyl-ACP in the cytosol. 9-methyl-decanoyl-ACP:malonyl-[acyl-carrier-protein] C-acyltransferase (decarboxylating) (EC 2.3.1.0), encoded by AAA041L13_CDS_1700 and AAA041L13_CDS_1698.
- NADPH + H+ + 11-methyl-3-oxo-dodecanoyl-ACP <=> NADP + 11-methyl-3-hydroxy-dodecanoyl-ACP in the cytosol. 11-methyl-3-oxo-dodecanoyl-ACP:NADP+ oxidoreductase (EC 1.1.1.0), encoded by AAA041L13_CDS_2752 or AAA041L13_CDS_2082 or AAA041L13_CDS_1984.
- H2O + Cystathionine => NH3 + Pyruvate + Homocysteine in the cytosol. Cystathionine L-homocysteine-lyase (deaminating) (EC 4.4.1.8), encoded by AAA041L13_CDS_1529.
- TPP + ALCTT <=> Pyruvate + 2-Hydroxyethyl-ThPP in the cytosol. 2-Acetolactate pyruvate-lyase (carboxylating) (EC 2.2.1.6), encoded by AAA041L13_CDS_2677 and AAA041L13_CDS_2678.
- 2-Oxobutyrate + 2-Hydroxyethyl-ThPP <=> TPP + 2-Aceto-2-hydroxybutanoate in the cytosol. (S)-2-Aceto-2-hydroxybutanoate pyruvate-lyase (carboxylating) (EC 2.2.1.6), encoded by AAA041L13_CDS_2677 and AAA041L13_CDS_2678.
- NADH + H+ + 4-methyl-trans-pent-2-enoyl-ACP => NAD + 4-methyl-pentanoyl-ACP in the cytosol. 4-methyl-trans-pent-2-enoyl-ACP:NAD+ oxidoreductase (A-specific) (EC 1.3.1.0), encoded by AAA041L13_CDS_2081.
- H+ + Malonyl-acyl-carrierprotein- + 4-methyl-pentanoyl-ACP => CO2 + ACP + 6-methyl-3-oxo-heptanoyl-ACP in the cytosol. 4-methyl-pentanoyl-ACP:malonyl-[acyl-carrier-protein] C-acyltransferase (decarboxylating) (EC 2.3.1.0), encoded by AAA041L13_CDS_1700 and AAA041L13_CDS_1698.
- NADPH + H+ + 6-methyl-3-oxo-heptanoyl-ACP <=> NADP + 6-methyl-3-hydroxy-heptanoyl-ACP in the cytosol. 6-methyl-3-oxo-heptanoyl-ACP:NADP+ oxidoreductase (EC 1.1.1.0), encoded by AAA041L13_CDS_2752 or AAA041L13_CDS_2082 or AAA041L13_CDS_1984.
- ATP + CoA + H+ + fa1 => PPi + AMP + fa1coa in the cytosol. FACOAL140(ISO) (EC 6.2.1.3), encoded by AAA041L13_CDS_1853.
- NADH + H+ + 6-methyl-trans-hept-2-enoyl-ACP => NAD + 6-methyl-heptanoyl-ACP in the cytosol. 6-methyl-trans-hept-2-enoyl-ACP:NAD+ oxidoreductase (A-specific) (EC 1.3.1.0), encoded by AAA041L13_CDS_2081.
- H+ + Malonyl-acyl-carrierprotein- + 6-methyl-heptanoyl-ACP => CO2 + ACP + 8-methyl-3-oxo-nonanoyl-ACP in the cytosol. 6-methyl-heptanoyl-ACP:malonyl-[acyl-carrier-protein] C-acyltransferase (decarboxylating) (EC 2.3.1.0), encoded by AAA041L13_CDS_1700 and AAA041L13_CDS_1698.
- NADPH + H+ + 8-methyl-3-oxo-nonanoyl-ACP <=> NADP + 8-methyl-3-hydroxy-nonanoyl-ACP in the cytosol. 8-methyl-3-oxo-nonanoyl-ACP:NADP+ oxidoreductase (EC 1.1.1.0), encoded by AAA041L13_CDS_2752 or AAA041L13_CDS_2082 or AAA041L13_CDS_1984.
- NADH + H+ + 8-methyl-trans-dec-2-enoyl-ACP => NAD + 8-methyl-decanoyl-ACP in the cytosol. 8-methyl-trans-dec-2-enoyl-ACP:NAD+ oxidoreductase (A-specific) (EC 1.3.1.0), encoded by AAA041L13_CDS_2081.
- H+ + Malonyl-acyl-carrierprotein- + 8-methyl-decanoyl-ACP => CO2 + ACP + 10-methyl-3-oxo-dodecanoyl-ACP in the cytosol. 8-methyl-decanoyl-ACP:malonyl-[acyl-carrier-protein] C-acyltransferase (decarboxylating) (EC 2.3.1.0), encoded by AAA041L13_CDS_1700 and AAA041L13_CDS_1698.
- NADPH + H+ + 10-methyl-3-oxo-dodecanoyl-ACP <=> NADP + 10-methyl-3-hydroxy-dodecanoyl-ACP in the cytosol. 10-methyl-3-oxo-dodecanoyl-ACP:NADP+ oxidoreductase (EC 1.1.1.0), encoded by AAA041L13_CDS_2752 or AAA041L13_CDS_2082 or AAA041L13_CDS_1984.
- NADH + H+ + 2-C-methyl-D-erythritol2-4-cyclodiphosphate => H2O + NAD + 1-Hydroxy-2-methyl-2-butenyl 4-diphosphate in the cytosol. MECDPDH, encoded by AAA041L13_CDS_1773.
- dATP + GMP <=> GDP + dADP in the cytosol. guanylate kinase (GMP:dATP), encoded by AAA041L13_CDS_1887.
- ATP + CoA + H+ + fa4 => PPi + AMP + fa4coa in the cytosol. FACOAL150(anteiso) (EC 6.2.1.3), encoded by AAA041L13_CDS_1853.
- ATP + D-Fructose <=> ADP + D-fructose-6-phosphate in the cytosol. ATP:D-fructose 6-phosphotransferase (EC 2.7.1.1, 2.7.1.4), encoded by AAA041L13_CDS_1963.
- D-glucose-6-phosphate <=> D-fructose-6-phosphate in the cytosol. D-Glucose-6-phosphate ketol-isomerase (EC 5.3.1.9), encoded by AAA041L13_CDS_1591.
- Hexadecenoyl-ACP + 1-hexadec-9-enoyl-sn-glycerol 3-phosphate => ACP + 1,2-dihexadec-9-enoyl-sn-glycerol 3-phosphate in the cytosol. 1-hexadec-7-enoyl-sn-glycerol 3-phosphate O-acyltransferase (n-C16:1) (EC 2.3.1.51), encoded by AAA041L13_CDS_1830 or AAA041L13_CDS_1848 or AAA041L13_CDS_1738.
- CTP + 1,2-dihexadec-9-enoyl-sn-glycerol 3-phosphate <=> PPi + CDP-1,2-dihexadec-9-enoylglycerol in the cytosol. CDP-diacylglycerol synthetase (n-C16:1) (EC 2.7.7.41), encoded by AAA041L13_CDS_2361.
- NADP + H+ + Reducedferredoxin <=> NADPH + Oxidizedferredoxin in the cytosol. Ferredoxin:NADP+ oxidoreductase (EC 1.18.1.2), encoded by AAA041L13_CDS_2473.
- Inositol 1-phosphate <=> D-glucose-6-phosphate in the cytosol. 1L-myo-Inositol-1-phosphate lyase (isomerizing), encoded by AAA041L13_CDS_1843.
- ATP + CoA + H+ + fa12 => PPi + AMP + fa12coa in the cytosol. FACOAL170(anteiso) (EC 6.2.1.3), encoded by AAA041L13_CDS_1853.
- NADH + H+ + 5-methyl-trans-hex-2-enoyl-ACP => NAD + 5-methyl-hexanoyl-ACP in the cytosol. 5-methyl-trans-hex-2-enoyl-ACP:NAD+ oxidoreductase (A-specific) (EC 1.3.1.0), encoded by AAA041L13_CDS_2081.
- H+ + Malonyl-acyl-carrierprotein- + 5-methyl-hexanoyl-ACP => CO2 + ACP + 7-methyl-3-oxo-octanoyl-ACP in the cytosol. 5-methyl-hexanoyl-ACP:malonyl-[acyl-carrier-protein] C-acyltransferase (decarboxylating) (EC 2.3.1.0), encoded by AAA041L13_CDS_1700 and AAA041L13_CDS_1698.
- NADPH + H+ + 7-methyl-3-oxo-octanoyl-ACP <=> NADP + 7-methyl-3-hydroxy-octanoyl-ACP in the cytosol. 7-methyl-3-oxo-octanoyl-ACP:NADP+ oxidoreductase (EC 1.1.1.0), encoded by AAA041L13_CDS_2752 or AAA041L13_CDS_2082 or AAA041L13_CDS_1984.
- Octadecanoyl-ACP + 1-octadecanoyl-sn-glycerol 3-phosphate => ACP + 1,2-dioctadecanoyl-sn-glycerol 3-phosphate in the cytosol. 1-octadecanoyl-sn-glycerol 3-phosphate O-acyltransferase (n-C18:0) (EC 2.3.1.51), encoded by AAA041L13_CDS_1830 or AAA041L13_CDS_1848 or AAA041L13_CDS_1738.
- NADH + H+ + 11-methyl-trans-dodec-2-enoyl-ACP => NAD + 11-methyl-dodecanoyl-ACP in the cytosol. 11-methyl-trans-dodec-2-enoyl-ACP:NAD+ oxidoreductase (A-specific) (EC 1.3.1.0), encoded by AAA041L13_CDS_2081.
- H+ + Malonyl-acyl-carrierprotein- + 11-methyl-dodecanoyl-ACP => CO2 + ACP + 13-methyl-3-oxo-tetra-decanoyl-ACP in the cytosol. 11-methyl-dodecanoyl-ACP:malonyl-[acyl-carrier-protein] C-acyltransferase (decarboxylating) (EC 2.3.1.0), encoded by AAA041L13_CDS_1700 and AAA041L13_CDS_1698.
- NADPH + H+ + 13-methyl-3-oxo-tetra-decanoyl-ACP <=> NADP + 13-methyl-3-hydroxy-tetra-decanoyl-ACP in the cytosol. 13-methyl-3-oxo-tetra-decanoyl-ACP:NADP+ oxidoreductase (EC 1.1.1.0), encoded by AAA041L13_CDS_2752 or AAA041L13_CDS_2082 or AAA041L13_CDS_1984.
- ATP + NH3 + Undecaprenyl-diphospho-N-acetylmuramoyl-(N-acetylglucosamine)-L-alanyl-D-glutamyl-L-lysyl-D-alanyl-D-alanine => ADP + Phosphate + H+ + Undecaprenyl-diphospho-N-acetylmuramoyl-(N-acetylglucosamine)-L-alanyl-D-glutaminyl-L-lysyl-D-alanyl-D-alanine in the cytosol. Undecaprenyl-diphospho-N-acetylmuramoyl-(N-acetylglucosamine)- (EC 6.3.1.2), encoded by AAA041L13_CDS_1669 or AAA041L13_CDS_1834.
- H2O + NAD + Aminoacetaldehyde => NADH + Glycine + 2 H+ in the cytosol. aldehyde dehydrogenase (aminoacetaldehyde, NAD), encoded by AAA041L13_CDS_1629 or AAA041L13_CDS_1628.
- H2O + gly-pro-L => Glycine + H+ + L-Proline in the cytosol. aminopeptidase, encoded by AAA041L13_CDS_2397 or AAA041L13_CDS_1488 or (AAA041L13_CDS_2379 or AAA041L13_CDS_2610 or AAA041L13_CDS_1605).
- H2O + Ala-Leu => L-Alanine + L-Leucine in the cytosol. aminopeptidase (EC 3.4.13.18), encoded by AAA041L13_CDS_2397 or AAA041L13_CDS_1488 or (AAA041L13_CDS_2379 or AAA041L13_CDS_2610 or AAA041L13_CDS_1605).
- NADH + H+ + 8-methyl-trans-non-2-enoyl-ACP => NAD + 8-methyl-nonanoyl-ACP in the cytosol. 8-methyl-trans-non-2-enoyl-ACP:NAD+ oxidoreductase (A-specific) (EC 1.3.1.0), encoded by AAA041L13_CDS_2081.
- H+ + Malonyl-acyl-carrierprotein- + 8-methyl-nonanoyl-ACP => CO2 + ACP + 10-methyl-3-oxo-undecanoyl-ACP in the cytosol. 8-methyl-nonanoyl-ACP:malonyl-[acyl-carrier-protein] C-acyltransferase (decarboxylating) (EC 2.3.1.0), encoded by AAA041L13_CDS_1700 and AAA041L13_CDS_1698.
- NADPH + H+ + 10-methyl-3-oxo-undecanoyl-ACP <=> NADP + 10-methyl-3-hydroxy-undecanoyl-ACP in the cytosol. 10-methyl-3-oxo-undecanoyl-ACP:NADP+ oxidoreductase (EC 1.1.1.0), encoded by AAA041L13_CDS_2752 or AAA041L13_CDS_2082 or AAA041L13_CDS_1984.
- NADH + H+ + 14-methyl-trans-hexa-dec-2-enoyl-ACP => NAD + 14-methyl-hexa-decanoyl-ACP in the cytosol. 14-methyl-trans-hexa-dec-2-enoyl-ACP:NAD+ oxidoreductase (A-specific) (EC 1.3.1.0), encoded by AAA041L13_CDS_2081.
- Tetradecenoyl-ACP + 1-tetradec-7-enoyl-sn-glycerol 3-phosphate => ACP + 1,2-ditetradec-7-enoyl-sn-glycerol 3-phosphate in the cytosol. 1-tetradec-7-enoyl-sn-glycerol 3-phosphate O-acyltransferase (n-C14:1) (EC 2.3.1.51), encoded by AAA041L13_CDS_1830 or AAA041L13_CDS_1848 or AAA041L13_CDS_1738.
- CTP + 1,2-ditetradec-7-enoyl-sn-glycerol 3-phosphate <=> PPi + CDP-1,2-ditetradec-7-enoylglycerol in the cytosol. CDP-diacylglycerol synthetase (n-C14:1) (EC 2.7.7.41), encoded by AAA041L13_CDS_2361.
- ATP + CoA + H+ + octadecenoate => PPi + AMP + Octadecenoyl-CoA in the cytosol. fatty-acid--CoA ligase (octadecenoate), encoded by AAA041L13_CDS_1853.
- NADH + H+ + 14-methyl-trans-pentadec-2-enoyl-ACP => NAD + 14-methyl-pentadecanoyl-ACP in the cytosol. 14-methyl-trans-pentadec-2-enoyl-ACP:NAD+ oxidoreductase (A-specific) (EC 1.3.1.0), encoded by AAA041L13_CDS_2081.
- Myristoyl-ACP + 1-tetradecanoyl-sn-glycerol 3-phosphate => ACP + 1,2-ditetradecanoyl-sn-glycerol 3-phosphate in the cytosol. 1-tetradecanoyl-sn-glycerol 3-phosphate O-acyltransferase (n-C14:0) (EC 2.3.1.51), encoded by AAA041L13_CDS_1830 or AAA041L13_CDS_1848 or AAA041L13_CDS_1738.
- ATP + CoA + H+ + hexadecenoate => PPi + AMP + Hexadecenoyl-CoA in the cytosol. fatty-acid--CoA ligase (hexadecenoate), peroxisomal, encoded by AAA041L13_CDS_1853.
- NAD + (S,S)-2,3-Butanediol <=> NADH + H+ + (S)-Acetoin in the cytosol. (S,S)-Butane-2,3-diol:NAD+ oxidoreductase, encoded by AAA041L13_CDS_2394.
- Succinylbenzoyl-CoA => CoA + 1-4-Dihydroxy-2-naphthoate in the cytosol. O-Succinylbenzoyl-CoA 1,4-dihydroxy-2-naphthoate-lyase (EC 4.1.3.36), encoded by AAA041L13_CDS_2045.
- O2 + 2 2-Methylbutyryl-CoA => 2 H2O + 2 Tiglyl-CoA in the cytosol. (S)-2-methylbutanoyl-CoA:oxygen 2,3-oxidoreductase (EC 1.3.99.2), encoded by AAA041L13_CDS_1933 or AAA041L13_CDS_2753.
- Fumarate + Menaquinol 8 <=> Succinate + Menaquinone 8 in the cytosol. fumarate reductase (EC 1.3.99.1), encoded by (AAA041L13_CDS_2336 and AAA041L13_CDS_2337) or AAA041L13_CDS_2337.
- Fumarate + 2-Demethylmenaquinol 8 <=> Succinate + 2-Demethylmenaquinone 8 in the cytosol. fumarate reductase (EC 1.3.99.1), encoded by (AAA041L13_CDS_2336 and AAA041L13_CDS_2337) or AAA041L13_CDS_2337.
- NADH + H+ + 2-Demethylmenaquinone 8 => NAD + 2-Demethylmenaquinol 8 in the cytosol. NADH dehydrogenase (demethylmenaquinone-8 & 0 protons) (EC 1.6.5.2, 1.6.5.3), encoded by AAA041L13_CDS_2918.
- NADH + H+ + Menaquinone 8 => NAD + Menaquinol 8 in the cytosol. NADH dehydrogenase (menaquinone-8 & 0 protons) (EC 1.6.5.3), encoded by AAA041L13_CDS_2918.
- S-Dihydroorotate + Menaquinone 8 => Orotate + Menaquinol 8 in the cytosol. dihydroorotic acid (menaquinone-8) (EC 1.3.3.1), encoded by AAA041L13_CDS_1890 and AAA041L13_CDS_1889.
- Acetyl-CoA + Carboxybiotin-carboxyl-carrier protein => Malonyl-CoA + Holo-[carboxylase] in the cytosol. Acetyl-CoA:carbon-dioxide ligase (ADP-forming) (EC 6.4.1.2), encoded by AAA041L13_CDS_1621 and AAA041L13_CDS_1621.
- ATP + H2CO3 + Holo-[carboxylase] <=> ADP + Phosphate + H+ + Carboxybiotin-carboxyl-carrier protein in the cytosol. biotin-carboxyl-carrier-protein:carbon-dioxide ligase (ADP-forming) (EC 6.3.4.14), encoded by AAA041L13_CDS_1624 and AAA041L13_CDS_1624 and unknown genes.